Cysteine Metabolism in an organism or community that the file does not name
Subsystem of CP061335 (sDiegoMart/coralme), a genome-scale metabolic model of an organism or community that the file does not name. It holds 10 reactions and 14 genes.
The model file names no subsystems; reactions are grouped by the subsystem or pathway that their identifiers have in BiGG, VMH, KEGG or MetaCyc, so a group may be only a fragment of its pathway.

1. Adenylyl-sulfate kinase, EC 2.7.1.25, 2.7.7.4
   ATP + Adenosine 5'-phosphosulfate → ADP + H+ + 3'-Phosphoadenylyl sulfate  (cytosol)
   Genes: G_PA14_57720 [ICJ54_23010] and G_PA14_57710 [ICJ54_23005]

2. Phosphoadenylyl-sulfate reductase (thioredoxin), EC 1.8.4.8
   3'-Phosphoadenylyl sulfate + Reduced thioredoxin → 2 H+ + Adenosine 3',5'-bisphosphate + Sulfite + Oxidized thioredoxin  (cytosol)
   Genes: (G_PA14_41840 [ICJ54_11030] and G_PA14_11340 [ICJ54_04535]) or (G_PA14_41840 [ICJ54_11030] and G_PA14_69200 [ICJ54_00925])

3. 3',5'-bisphosphate nucleotidase, EC 3.1.3.7, 3.1.3.97
   H2O + Adenosine 3',5'-bisphosphate → Phosphate + AMP  (cytosol)
   Genes: G_PA14_68370 [ICJ54_03170]

4. Sulfite reductase (NADPH2), EC 1.8.1.2
   5 H+ + 3 NADPH + Sulfite → 3 H2O + 3 NADP+ + Hydrogen sulfide  (cytosol)
   Genes: G_PA14_40770 [ICJ54_11270] or G_PA14_40770 [ICJ54_11270] or G_PA14_58560 [ICJ54_06510]

5. Cysteine synthase, EC 2.5.1.47, 2.5.1.65
   O-Acetyl-L-serine + Hydrogen sulfide → H+ + L-Cysteine + Acetate  (cytosol)
   Genes: G_PA14_29110 [ICJ54_20920] or G_PA14_52210 [ICJ54_08075]

6. Phosphoadenylyl-sulfate reductase (glutaredoxin), EC 1.8.4.8
   3'-Phosphoadenylyl sulfate + Glutaredoxin (reduced) → 2 H+ + Adenosine 3',5'-bisphosphate + Sulfite + Glutaredoxin (oxidized)  (cytosol)
   Genes: G_PA14_41840 [ICJ54_11030] and G_PA14_67740 [ICJ54_00045]

7. Alanyl aminopeptidase (cys-gly), EC 3.4.11.1, 3.4.11.2, 3.4.11.23, 3.4.13.-, 3.4.13.18
   H2O + Cys-Gly → L-Cysteine + Glycine  (cytosol)
   Genes: G_PA14_24270 [ICJ54_09700] or G_PA14_14470 [ICJ54_06905]

8. Serine O-acetyltransferase, EC 2.3.1.30
   Acetyl-CoA + L-Serine ⇌ CoA + O-Acetyl-L-serine  (cytosol)
   Genes: G_PA14_14700 [ICJ54_06410]

9. O-acetyl-L-serine sulfhydrylase, EC 2.5.1.47
   O-Acetyl-L-serine + Thiosulfate → Acetate + S-Sulfo-L-cysteine  (cytosol)
   Genes: G_PA14_52210 [ICJ54_08075]

10. S-sulfo-L-cysteine sulfite lyase
   S-Sulfo-L-cysteine + 2 Reduced glutathione → H+ + Sulfite + L-Cysteine + Oxidized glutathione  (cytosol)